De Novo Triacylglycerol Biosynthesis TG(22:0/22:1(13Z)/18:1(9Z)) (PW171289)

Organism: Rattus norvegicus
Category: Metabolic
Propagated by homology from PW020644

Summary:
A triglyceride (TG, triacylglycerol, TAG, or triacylglyceride) is an ester derived from glycerol and three fatty acids. Triglycerides are the main constituents of body fat in humans and other animals, as well as vegetable fat. They are also present in the blood to enable the bidirectional transference of adipose fat and blood glucose from the liver, and are a major component of human skin oils. (Wikipedia) De novo biosynthesis of triglycerides is also known as the phosphatidic acid pathway, and it is mainly associated with the liver and adipose tissue. All membrane-localized enzymes are coloured dark green in the image. First, dihydroxyacetone phosphate (or glycerone phosphate) from glycolysis is used by the cytosolic enzyme glycerol-3-phosphate dehydrogenase [NAD(+)] to synthesize sn-glycerol 3-phosphate. Second, the mitochondrial outer membrane enzyme glycerol-3-phosphate acyltransferase esterifies an acyl-group to the sn-1 position of sn-glycerol 3-phosphate to form 1-acyl-sn-glycerol 3-phosphate (lysophosphatidic acid or LPA). The next three steps are localized to the endoplasmic reticulum membrane. The enzyme 1-acyl-sn-glycerol-3-phosphate acyltransferase converts LPA into phosphatidic acid (1,2-diacyl-sn-glycerol 3-phosphate) by esterifying an acyl-group to the sn-2 position of the glycerol backbone. Next, magnesium-dependent phosphatidate phosphatase catalyzes the conversion of phosphatidic acid into diacylglycerol. Last, the enzyme diacylglycerol O-acyltransferase synthesizes triacylglycerol from diacylglycerol and a fatty acyl-CoA.

Proteins:
Glycerol-3-phosphate dehydrogenase [NAD(+)], cytoplasmic (Gpd1, Q5I0F4)

Metabolites:
Coenzyme A; DG(22:0/22:1(13Z)/0:0); Dihydroxyacetone phosphate; Docosanoyl-CoA; Erucoyl-CoA; Glycerol 3-phosphate; Hydrogen Ion; LysoPA(22:0/0:0); NAD; NADH; Oleoyl-CoA; PA(22:0/22:1(13Z)); Phosphate; TG(22:0/22:1(13Z)/18:1(9Z)); Water

Reactions among these elements:
1. Dihydroxyacetone phosphate + NADH => Glycerol 3-phosphate + NAD; catalyst: Glycerol-3-phosphate dehydrogenase [NAD(+)], cytoplasmic
2. Docosanoyl-CoA + Glycerol 3-phosphate => Coenzyme A + LysoPA(22:0/0:0); catalyst: Glycerol-3-phosphate acyltransferase (Gpat2)
3. LysoPA(22:0/0:0) + Erucoyl-CoA => Coenzyme A + PA(22:0/22:1(13Z)); catalyst: 1-Acyl-sn-glycerol-3-phosphate acyltransferase
4. PA(22:0/22:1(13Z)) + Water => DG(22:0/22:1(13Z)/0:0) + Phosphate; catalyst: Phosphatidate phosphatase
5. DG(22:0/22:1(13Z)/0:0) + Oleoyl-CoA => TG(22:0/22:1(13Z)/18:1(9Z)) + Coenzyme A; catalyst: Diacylglycerol O-acyltransferase